One subsystem of Path2Models BMID000000141313, a genome-scale metabolic model of Xanthomonas oryzae pv. oryzae (strain MAFF 311018): 3 reactions and 1 gene.
The model assigns no subsystems; reactions are grouped by the KEGG pathway of their KEGG reaction, so a group may be only a fragment of its pathway. Arrows are two-way because the pipeline did not curate directions.

- H2O + 2-hydroxylamino-4,6-dinitrotoluene + 2 NAD(+) ⇌ 2 H(+) + 2 NADH(2-) + 2,4,6-trinitrotoluene in the intracellular. R08042 (EC 1.-.-.-), encoded by XOO_1795. KEGG R08042.
- 2 H(+) + 2 NADH(2-) + 2,4,6-trinitrotoluene ⇌ 4-hydroxylamino-2,6-dinitrotoluene + H2O + 2 NAD(+) in the intracellular. R08017 (EC 1.-.-.-), encoded by XOO_1795. KEGG R08017.
- 2 H(+) + 2,4,6-trinitrotoluene + 2 NADPH ⇌ 4-hydroxylamino-2,6-dinitrotoluene + H2O + 2 NADP(+) in the intracellular. R08014 (EC 1.-.-.-, 1.7.1.-), encoded by XOO_1795. KEGG R08014.

Subsystem: Nitrotoluene degradation